A KEGG organism pathway
Organism: eko (part 2 of 3)
The steps and any description are KEGG's general ones. This genome's genes are matched to them by orthology.

## Reaction sequence 16
2) O-Acetyl-L-serine + Hydrogen sulfide <=> L-Cysteine. O-Acetyl-L-serine + Hydrogen sulfide <=> L-Cysteine + Acetate (R00897, EC 2.5.1.47). Catalysed by cysteine synthase: EKO11_1314.

## Reaction sequence 17 (genes listed for only part of it)
1) Dimethylallyl diphosphate + Isopentenyl diphosphate <=> Geranyl diphosphate. Dimethylallyl diphosphate + Isopentenyl diphosphate <=> Diphosphate + Geranyl diphosphate (R01658, EC 2.5.1.1). Catalysed by farnesyl diphosphate synthase: EKO11_3428.
2) Geranyl diphosphate + Isopentenyl diphosphate <=> trans,trans-Farnesyl diphosphate. Geranyl diphosphate + Isopentenyl diphosphate <=> Diphosphate + trans,trans-Farnesyl diphosphate (R02003, EC 2.5.1.10). Catalysed by farnesyl diphosphate synthase: EKO11_3428.
3) trans,trans-Farnesyl diphosphate + Isopentenyl diphosphate <=> Geranylgeranyl diphosphate. Reaction R02061. No gene is listed for this step.

## Reaction sequence 18
1) GTP <=> 2,5-Diamino-6-(5-phospho-D-ribosylamino)pyrimidin-4(3H)-one. GTP + 4 H2O <=> Formate + 2,5-Diamino-6-(5-phospho-D-ribosylamino)pyrimidin-4(3H)-one + 2 Orthophosphate (R00425, EC 3.5.4.25). Catalysed by GTP cyclohydrolase II: EKO11_2574.
2) 2,5-Diamino-6-(5-phospho-D-ribosylamino)pyrimidin-4(3H)-one <=> 5-Amino-6-(5'-phosphoribosylamino)uracil. 2,5-Diamino-6-(5-phospho-D-ribosylamino)pyrimidin-4(3H)-one + H2O <=> 5-Amino-6-(5'-phosphoribosylamino)uracil + Ammonia (R03459, EC 3.5.4.26). Catalysed by diaminohydroxyphosphoribosylaminopyrimidine deaminase / 5-amino-6-(5-phosphoribosylamino)uracil reductase: EKO11_3435.
3) 5-Amino-6-(5'-phosphoribosylamino)uracil <=> 5-Amino-6-(5'-phospho-D-ribitylamino)uracil. 5-Amino-6-(5'-phospho-D-ribitylamino)uracil + NADP+ <=> 5-Amino-6-(5'-phosphoribosylamino)uracil + NADPH + H+ (R03458, EC 1.1.1.193). Catalysed by diaminohydroxyphosphoribosylaminopyrimidine deaminase / 5-amino-6-(5-phosphoribosylamino)uracil reductase: EKO11_3435.
4) 5-Amino-6-(5'-phospho-D-ribitylamino)uracil <=> 5-Amino-6-(1-D-ribitylamino)uracil. 5-Amino-6-(5'-phospho-D-ribitylamino)uracil + H2O <=> 5-Amino-6-(1-D-ribitylamino)uracil + Orthophosphate (R07280, EC 3.1.3.104). Catalysed by FMN hydrolase / 5-amino-6-(5-phospho-D-ribitylamino)uracil phosphatase: EKO11_3041; FMN hydrolase / 5-amino-6-(5-phospho-D-ribitylamino)uracil phosphatase: EKO11_4546.
5) New starting compound: D-Ribulose 5-phosphate <=> L-3,4-Dihydroxybutan-2-one 4-phosphate. D-Ribulose 5-phosphate <=> L-3,4-Dihydroxybutan-2-one 4-phosphate + Formate (R07281, EC 4.1.99.12). Catalysed by 3,4-dihydroxy 2-butanone 4-phosphate synthase: EKO11_0677.
6) 5-Amino-6-(1-D-ribitylamino)uracil + L-3,4-Dihydroxybutan-2-one 4-phosphate <=> 6,7-Dimethyl-8-(D-ribityl)lumazine. 5-Amino-6-(1-D-ribitylamino)uracil + L-3,4-Dihydroxybutan-2-one 4-phosphate <=> 6,7-Dimethyl-8-(D-ribityl)lumazine + 2 H2O + Orthophosphate (R04457, EC 2.5.1.78). Catalysed by 6,7-dimethyl-8-ribityllumazine synthase: EKO11_3434.
7) 6,7-Dimethyl-8-(D-ribityl)lumazine <=> Riboflavin. 2 6,7-Dimethyl-8-(D-ribityl)lumazine <=> Riboflavin + 5-Amino-6-(1-D-ribitylamino)uracil (R00066, EC 2.5.1.9). Catalysed by riboflavin synthase: EKO11_2111.
8) Riboflavin <=> FMN. ATP + Riboflavin <=> ADP + FMN (R00549, EC 2.7.1.26). Catalysed by riboflavin kinase / FMN adenylyltransferase: EKO11_3888.
9) FMN <=> FAD. ATP + FMN <=> Diphosphate + FAD (R00161, EC 2.7.7.2). Catalysed by riboflavin kinase / FMN adenylyltransferase: EKO11_3888.

## Reaction sequence 19 (genes listed for only part of it)
1) L-Aspartate <=> 4-Phospho-L-aspartate. Reaction R00480 (EKO11_4298, EKO11_3910, EKO11_4371), as in step 1 of reaction sequence 12.
2) 4-Phospho-L-aspartate <=> L-Aspartate 4-semialdehyde. Reaction R02291 (EKO11_0308), as in step 2 of reaction sequence 12.
3) L-Aspartate 4-semialdehyde <=> (2S,4S)-4-Hydroxy-2,3,4,5-tetrahydrodipicolinate. L-Aspartate 4-semialdehyde + Pyruvate <=> (2S,4S)-4-Hydroxy-2,3,4,5-tetrahydrodipicolinate + H2O (R10147, EC 4.3.3.7). Catalysed by 4-hydroxy-tetrahydrodipicolinate synthase: EKO11_1256.
4) (2S,4S)-4-Hydroxy-2,3,4,5-tetrahydrodipicolinate <=> 2,3,4,5-Tetrahydrodipicolinate. 2,3,4,5-Tetrahydrodipicolinate + NAD+ + H2O <=> (2S,4S)-4-Hydroxy-2,3,4,5-tetrahydrodipicolinate + NADH + H+ (R04198, EC 1.17.1.8). Catalysed by 4-hydroxy-tetrahydrodipicolinate reductase: EKO11_3882. Alternatively: 2,3,4,5-Tetrahydrodipicolinate + NADP+ + H2O <=> (2S,4S)-4-Hydroxy-2,3,4,5-tetrahydrodipicolinate + NADPH + H+ (R04199, EC 1.17.1.8). Catalysed by 4-hydroxy-tetrahydrodipicolinate reductase: EKO11_3882.
5) 2,3,4,5-Tetrahydrodipicolinate <=> LL-2,6-Diaminoheptanedioate. Reaction R07613. No gene is listed for this step.
6) LL-2,6-Diaminoheptanedioate <=> meso-2,6-Diaminoheptanedioate (R02735, EC 5.1.1.7). Catalysed by diaminopimelate epimerase: EKO11_4549.
7) meso-2,6-Diaminoheptanedioate <=> L-Lysine. meso-2,6-Diaminoheptanedioate <=> L-Lysine + CO2 (R00451, EC 4.1.1.20). Catalysed by diaminopimelate decarboxylase: EKO11_0902.

## Reaction sequence 20 (genes listed for only part of it)
1) Ammonia <=> L-Glutamine. ATP + L-Glutamate + Ammonia <=> ADP + Orthophosphate + L-Glutamine (R00253, EC 6.3.1.2). Catalysed by glutamine synthetase: EKO11_4492.
2) L-Glutamine <=> Carbamoyl phosphate. 2 ATP + L-Glutamine + HCO3- + H2O <=> 2 ADP + Orthophosphate + L-Glutamate + Carbamoyl phosphate (R00575, EC 6.3.5.5). Catalysed by carbamoyl-phosphate synthase large subunit: EKO11_3880; carbamoyl-phosphate synthase small subunit: EKO11_3881.
3) Carbamoyl phosphate <=> L-Citrulline. Carbamoyl phosphate + L-Ornithine <=> Orthophosphate + L-Citrulline (R01398, EC 2.1.3.3). Catalysed by ornithine carbamoyltransferase: EKO11_4059.
4) L-Citrulline <=> N-(L-Arginino)succinate. ATP + L-Citrulline + L-Aspartate <=> AMP + Diphosphate + N-(L-Arginino)succinate (R01954, EC 6.3.4.5). Catalysed by argininosuccinate synthase: EKO11_0545.
5) N-(L-Arginino)succinate <=> L-Arginine. N-(L-Arginino)succinate <=> Fumarate + L-Arginine (R01086, EC 4.3.2.1). Catalysed by argininosuccinate lyase: EKO11_4352.
6) L-Arginine <=> CO2 + Ammonia. Reaction R13308. No gene is listed for this step.

## Reaction sequence 21 (genes listed for only part of it)
1) D-Glucose 1-phosphate <=> ADP-glucose. ATP + D-Glucose 1-phosphate <=> Diphosphate + ADP-glucose (R00948, EC 2.7.7.27). Catalysed by glucose-1-phosphate adenylyltransferase: EKO11_0311.
2) ADP-glucose <=> Amylose. ADP-glucose + Amylose <=> ADP + Amylose (R02421, EC 2.4.1.21). Catalysed by starch synthase: EKO11_0312.
3) Amylose <=> Starch (R02110, EC 2.4.1.18). Catalysed by 1,4-alpha-glucan branching enzyme: EKO11_0309.
4) Starch <=> Maltodextrin. Reaction R11261. No gene is listed for this step.
5) Maltodextrin <=> 1-alpha-D-[(1->4)-alpha-D-Glucosyl](n-1)-alpha-D-glucopyranoside. Reaction R01824. No gene is listed for this step.
6) 1-alpha-D-[(1->4)-alpha-D-Glucosyl](n-1)-alpha-D-glucopyranoside <=> alpha,alpha-Trehalose. Reaction R11256. No gene is listed for this step.

## Reaction sequence 22 (genes listed for only part of it)
1) D-Glucose 1-phosphate <=> dTDP-glucose. dTTP + D-Glucose 1-phosphate <=> Diphosphate + dTDP-glucose (R02328, EC 2.7.7.24). Catalysed by glucose-1-phosphate thymidylyltransferase: EKO11_4567.
2) dTDP-glucose <=> dTDP-4-oxo-6-deoxy-D-glucose. dTDP-glucose <=> dTDP-4-oxo-6-deoxy-D-glucose + H2O (R06513, EC 4.2.1.46). Catalysed by dTDP-glucose 4,6-dehydratase: EKO11_4568.
3) dTDP-4-oxo-6-deoxy-D-glucose <=> dTDP-4-dehydro-beta-L-rhamnose. Reaction R06514. No gene is listed for this step.
4) dTDP-4-dehydro-beta-L-rhamnose <=> dTDP-L-rhamnose. Reaction R02777. No gene is listed for this step.

## Further reactions
- 3-Oxo-OPC8-CoA <=> OPC6-CoA. OPC6-CoA + Acetyl-CoA <=> CoA + 3-Oxo-OPC8-CoA (R07891, EC 2.3.1.16). Catalysed by acetyl-CoA acyltransferase: EKO11_1424, EKO11_4514.
- 3-Oxo-OPC6-CoA <=> OPC4-CoA. OPC4-CoA + Acetyl-CoA <=> CoA + 3-Oxo-OPC6-CoA (R07895, EC 2.3.1.16). Catalysed by acetyl-CoA acyltransferase: EKO11_1424, EKO11_4514.
- 3-Oxo-OPC4-CoA <=> (+)-7-Isojasmonic acid CoA. (+)-7-Isojasmonic acid CoA + Acetyl-CoA <=> CoA + 3-Oxo-OPC4-CoA (R07899, EC 2.3.1.16). Catalysed by acetyl-CoA acyltransferase: EKO11_1424, EKO11_4514.
- Acetyl-CoA <=> Acetoacetyl-CoA. 2 Acetyl-CoA <=> CoA + Acetoacetyl-CoA (R00238, EC 2.3.1.16, 2.3.1.9). Catalysed by acetyl-CoA C-acetyltransferase: EKO11_0896; acetyl-CoA acyltransferase: EKO11_1424, EKO11_4514.
- trans-Anhydromevalonate 5-phosphate <=> Isopentenyl phosphate. trans-Anhydromevalonate 5-phosphate <=> Isopentenyl phosphate + CO2 (R12895, EC 4.1.1.126). Catalysed by flavin prenyltransferase: EKO11_1030, EKO11_1454.
- 2-Phosphoglycolate <=> Glycolate. 2-Phosphoglycolate + H2O <=> Glycolate + Orthophosphate (R01334, EC 3.1.3.18). Catalysed by phosphoglycolate phosphatase: EKO11_0360.
- Glycolate + Oxygen <=> Glyoxylate + Hydrogen peroxide (R00475, EC 1.1.3.15). Catalysed by glycolate dehydrogenase FAD-linked subunit: EKO11_0741; glycolate dehydrogenase FAD-binding subunit: EKO11_0742; glycolate dehydrogenase iron-sulfur subunit: EKO11_0743.
- Hydrogen peroxide <=> Oxygen. 2 Hydrogen peroxide <=> Oxygen + 2 H2O (R00009, EC 1.11.1.6). Catalysed by catalase: EKO11_2043.
- Glycine <=> L-Serine. 5,10-Methylenetetrahydrofolate + Glycine + H2O <=> Tetrahydrofolate + L-Serine (R00945, EC 2.1.2.1). Catalysed by glycine hydroxymethyltransferase: EKO11_1182.
- Hydroxypyruvate <=> D-Glycerate. D-Glycerate + NAD+ <=> Hydroxypyruvate + NADH + H+ (R01388, EC 1.1.1.81). Catalysed by glyoxylate/hydroxypyruvate/2-ketogluconate reductase: EKO11_0175; glyoxylate/hydroxypyruvate reductase: EKO11_2800.
- Hydroxypyruvate <=> D-Glycerate. D-Glycerate + NADP+ <=> Hydroxypyruvate + NADPH + H+ (R01392, EC 1.1.1.79, 1.1.1.81). Catalysed by glyoxylate/hydroxypyruvate/2-ketogluconate reductase: EKO11_0175; glyoxylate/hydroxypyruvate reductase: EKO11_2800.
- Glycine <=> Ammonia. Glycine + Tetrahydrofolate + NAD+ <=> 5,10-Methylenetetrahydrofolate + Ammonia + CO2 + NADH + H+ (R01221, EC 1.4.1.27). Catalysed by glycine cleavage system P protein (glycine dehydrogenase): EKO11_0828; dihydrolipoyl dehydrogenase: EKO11_3800; glycine cleavage system T protein (aminomethyltransferase): EKO11_0826; glycine cleavage system H protein: EKO11_0827.
- D-Fructose 6-phosphate <=> D-Mannose 6-phosphate. D-Mannose 6-phosphate <=> D-Fructose 6-phosphate (R00772, EC 5.3.1.8). Catalysed by mannose-6-phosphate isomerase: EKO11_2164.
- D-Mannose 6-phosphate <=> D-Mannose 1-phosphate (R01818, EC 5.4.2.8). Catalysed by phosphomannomutase: EKO11_1748, EKO11_1764.
- D-Mannose 1-phosphate <=> GDP-mannose. GTP + D-Mannose 1-phosphate <=> Diphosphate + GDP-mannose (R00885, EC 2.7.7.13). Catalysed by mannose-1-phosphate guanylyltransferase: EKO11_1746, EKO11_1763.
- Anthraniloyl-CoA <=> 2-Methylquinolin-4-ol. Anthraniloyl-CoA + 2 Malonyl-CoA <=> 2-Methylquinolin-4-ol + 3 CO2 + 3 CoA (R12049, EC 2.3.1.-). Catalysed by acyl carrier protein: EKO11_0736.
- Indoleglycerol phosphate <=> Indole. Indoleglycerol phosphate <=> Indole + D-Glyceraldehyde 3-phosphate (R02340, EC 4.2.1.20). Catalysed by tryptophan synthase alpha chain: EKO11_2591; tryptophan synthase beta chain: EKO11_2590.
- L-Methionine <=> S-Adenosyl-L-methionine. Orthophosphate + Diphosphate + S-Adenosyl-L-methionine <=> ATP + L-Methionine + H2O (R00177, EC 2.5.1.6). Catalysed by S-adenosylmethionine synthetase: EKO11_0786.
- Prephenate <=> L-Arogenate. Oxaloacetate + L-Arogenate <=> L-Aspartate + Prephenate (R01731, EC 2.6.1.57). Catalysed by aromatic-amino-acid transaminase: EKO11_4267.
- L-Arogenate <=> L-Phenylalanine. L-Arogenate <=> L-Phenylalanine + H2O + CO2 (R00691, EC 4.2.1.51). Catalysed by chorismate mutase / prephenate dehydratase: EKO11_1140.
- L-Lysine <=> Cadaverine. L-Lysine <=> Cadaverine + CO2 (R00462, EC 4.1.1.18). Catalysed by lysine decarboxylase: EKO11_3732, EKO11_4187.
- L-Glutamate + L-Cysteine => gamma-L-Glutamyl-L-cysteine. ATP + L-Glutamate + L-Cysteine <=> ADP + Orthophosphate + gamma-L-Glutamyl-L-cysteine (R00894, EC 6.3.2.2). Catalysed by glutamate---cysteine ligase: EKO11_1082.
- trans,trans-Farnesyl diphosphate <=> di-trans,poly-cis-Undecaprenyl diphosphate. trans,trans-Farnesyl diphosphate + 8 Isopentenyl diphosphate <=> di-trans,poly-cis-Undecaprenyl diphosphate + 8 Diphosphate (R06447, EC 2.5.1.31). Catalysed by undecaprenyl diphosphate synthase: EKO11_3744.
- trans,trans-Farnesyl diphosphate <=> all-trans-Octaprenyl diphosphate. trans,trans-Farnesyl diphosphate + 5 Isopentenyl diphosphate <=> all-trans-Octaprenyl diphosphate + 5 Diphosphate (R09248, EC 2.5.1.90). Catalysed by octaprenyl-diphosphate synthase: EKO11_0531.
- Acyl-carrier protein + Malonyl-CoA <=> Malonyl-[acyl-carrier protein]. Malonyl-CoA + Acyl-carrier protein <=> CoA + Malonyl-[acyl-carrier protein] (R01626, EC 2.3.1.39). Catalysed by [acyl-carrier-protein] S-malonyltransferase: EKO11_2742, EKO11_2802.
- Acetyl-CoA <=> Malonyl-CoA. ATP + Acetyl-CoA + HCO3- <=> ADP + Orthophosphate + Malonyl-CoA (R00742, EC 6.4.1.2). Catalysed by acetyl-CoA carboxylase, biotin carboxylase subunit: EKO11_0469; acetyl-CoA carboxylase carboxyl transferase subunit alpha: EKO11_3733; acetyl-CoA carboxylase carboxyl transferase subunit beta: EKO11_1449; acetyl-CoA carboxylase biotin carboxyl carrier protein: EKO11_0470.
- Acetate <=> Acetyl-CoA. ATP + Acetate + CoA <=> AMP + Diphosphate + Acetyl-CoA (R00235, EC 6.2.1.1). Catalysed by acetyl-CoA synthetase: EKO11_4251.
- Propanoyl-CoA + Acetyl-CoA <=> 2-Methylacetoacetyl-CoA. Propanoyl-CoA + Acetyl-CoA <=> CoA + 2-Methylacetoacetyl-CoA (R00927, EC 2.3.1.16). Catalysed by acetyl-CoA acyltransferase: EKO11_1424, EKO11_4514.
- cis-beta-D-Glucosyl-2-hydroxycinnamate <=> cis-2-Hydroxycinnamate. cis-beta-D-Glucosyl-2-hydroxycinnamate + H2O <=> cis-2-Hydroxycinnamate + D-Glucose (R04998, EC 3.2.1.21). Catalysed by beta-glucosidase: EKO11_1622.
- Acetaldehyde <=> Acetate. Acetaldehyde + NADP+ + H2O <=> Acetate + NADPH + H+ (R00711, EC 1.2.1.-). Catalysed by aldehyde dehydrogenase: EKO11_0137.
- Malonyl-CoA <=> Dodecanoyl-[acyl-carrier protein]. Malonyl-CoA + Acetyl-CoA <=> Dodecanoyl-[acyl-carrier protein] (R11671). Catalysed by 3-oxoacyl-[acyl-carrier protein] reductase: EKO11_2741; enoyl-[acyl-carrier protein] reductase I: EKO11_2562; [acyl-carrier-protein] S-malonyltransferase: EKO11_2742, EKO11_2802.
- L-Aspartate <=> Oxaloacetate. L-Aspartate + 2-Oxoglutarate <=> Oxaloacetate + L-Glutamate (R00355, EC 2.6.1.1). Catalysed by aspartate aminotransferase: EKO11_2902.
- Oxaloacetate <=> Phosphoenolpyruvate. ATP + Oxaloacetate <=> ADP + Phosphoenolpyruvate + CO2 (R00341, EC 4.1.1.49). Catalysed by phosphoenolpyruvate carboxykinase (ATP): EKO11_0342.
- Phosphoenolpyruvate + Glycerone <=> Pyruvate + Glycerone phosphate (R01012, EC 2.7.1.121). Catalysed by phosphoenolpyruvate---glycerone phosphotransferase subunit DhaK: EKO11_2655.
- Pyruvate <=> Phosphoenolpyruvate. ATP + Pyruvate + H2O <=> AMP + Phosphoenolpyruvate + Orthophosphate (R00199, EC 2.7.9.2). Catalysed by pyruvate, water dikinase: EKO11_2073.
- Pyruvate <=> Phosphoenolpyruvate. ATP + Pyruvate <=> ADP + Phosphoenolpyruvate (R00200, EC 2.7.1.40). Catalysed by pyruvate kinase: EKO11_1915, EKO11_2099.
- Pyruvate <=> Acetyl-CoA. Pyruvate + CoA + NAD+ <=> Acetyl-CoA + CO2 + NADH + H+ (R00209, EC 1.2.1.104). Catalysed by pyruvate dehydrogenase E1 component: EKO11_3802; dihydrolipoyl dehydrogenase: EKO11_3800; pyruvate dehydrogenase E2 component (dihydrolipoyllysine-residue acetyltransferase): EKO11_3801.
- Pyruvate <=> Acetyl-CoA. 2 Reduced ferredoxin + Acetyl-CoA + CO2 + 2 H+ <=> 2 Oxidized ferredoxin + Pyruvate + CoA (R01196, EC 1.2.7.1). Catalysed by pyruvate-ferredoxin/flavodoxin oxidoreductase: EKO11_2436.
- 4-Coumarate <=> 4-Hydroxystyrene. 4-Coumarate <=> 4-Hydroxystyrene + CO2 (R02952, EC 4.1.1.102). Catalysed by flavin prenyltransferase: EKO11_1030, EKO11_1454.
- Sinapyl alcohol <=> Syringyl lignin (R03919, EC 1.11.1.21). Catalysed by catalase-peroxidase: EKO11_4369.
- Dopamine <=> 3,4-Dihydroxyphenylacetaldehyde. Dopamine + H2O + Oxygen <=> 3,4-Dihydroxyphenylacetaldehyde + Ammonia + Hydrogen peroxide (R04300, EC 1.4.3.21). Catalysed by primary-amine oxidase: EKO11_2427.
- L-Tyrosine <=> 3-(4-Hydroxyphenyl)pyruvate. L-Tyrosine + 2-Oxoglutarate <=> 3-(4-Hydroxyphenyl)pyruvate + L-Glutamate (R00734, EC 2.6.1.1, 2.6.1.57, 2.6.1.9). Catalysed by aspartate aminotransferase: EKO11_2902; histidinol-phosphate aminotransferase: EKO11_1773; aromatic-amino-acid transaminase: EKO11_4267.
- Coniferyl alcohol <=> Guaiacyl lignin (R02596, EC 1.11.1.21). Catalysed by catalase-peroxidase: EKO11_4369.
- 4-Coumaryl alcohol <=> p-Hydroxyphenyl lignin (R04007, EC 1.11.1.21). Catalysed by catalase-peroxidase: EKO11_4369.
- Dimethylallyl diphosphate <=> tRNA containing 6-isopentenyladenosine. Dimethylallyl diphosphate + tRNA adenine <=> Diphosphate + tRNA containing 6-isopentenyladenosine (R01122, EC 2.5.1.75). Catalysed by tRNA dimethylallyltransferase: EKO11_4141.
- Dimethylallyl diphosphate <=> 1-Hydroxy-2-methyl-2-butenyl 4-diphosphate. Dimethylallyl diphosphate + 2 Oxidized ferredoxin + H2O <=> 1-Hydroxy-2-methyl-2-butenyl 4-diphosphate + 2 Reduced ferredoxin + 2 H+ (R08210, EC 1.17.7.4). Catalysed by 4-hydroxy-3-methylbut-2-en-1-yl diphosphate reductase: EKO11_3884.
- Menaquinone <=> Menaquinol. Menaquinone + H+ + NADH <=> Menaquinol + NAD+ (R02964, EC 1.6.5.2). Catalysed by NAD(P)H dehydrogenase (quinone): EKO11_2826; NAD(P)H dehydrogenase (quinone): EKO11_4097.
- Isochorismate <=> (2S,3S)-2,3-Dihydro-2,3-dihydroxybenzoate. Isochorismate + H2O <=> (2S,3S)-2,3-Dihydro-2,3-dihydroxybenzoate + Pyruvate (R03037, EC 3.3.2.1). Catalysed by bifunctional isochorismate lyase / aryl carrier protein: EKO11_3270.
- (2S,3S)-2,3-Dihydro-2,3-dihydroxybenzoate <=> 2,3-Dihydroxybenzoate. (2S,3S)-2,3-Dihydro-2,3-dihydroxybenzoate + NAD+ <=> 2,3-Dihydroxybenzoate + NADH + H+ (R01505, EC 1.3.1.28). Catalysed by 2,3-dihydro-2,3-dihydroxybenzoate dehydrogenase: EKO11_3269.
- 2,3-Dihydroxybenzoate <=> Enterochelin. 6 ATP + 3 2,3-Dihydroxybenzoate + 3 L-Serine <=> Enterochelin + 6 AMP + 6 Diphosphate (R07644, EC 6.3.2.14). Catalysed by bifunctional isochorismate lyase / aryl carrier protein: EKO11_3270; enterobactin synthetase component D / holo-[acyl-carrier protein] synthase: EKO11_3283; 2,3-dihydroxybenzoate---[aryl-carrier protein] ligase: EKO11_3271; L-serine---[L-seryl-carrier protein] ligase: EKO11_3279.
- Phylloquinol <=> Phylloquinone. Phylloquinone + NADH + H+ <=> Phylloquinol + NAD+ (R03816, EC 1.6.5.2). Catalysed by NAD(P)H dehydrogenase (quinone): EKO11_2826; NAD(P)H dehydrogenase (quinone): EKO11_4097.
- L-Valine <=> 3-Methyl-2-oxobutanoic acid. L-Valine + Pyruvate <=> 3-Methyl-2-oxobutanoic acid + L-Alanine (R01215, EC 2.6.1.66). Catalysed by valine--pyruvate aminotransferase: EKO11_0154; alanine-synthesizing transaminase: EKO11_1475.
- 2-Oxoglutarate <=> Succinyl-CoA. 2-Oxoglutarate + CoA + NAD+ <=> Succinyl-CoA + CO2 + NADH + H+ (R08549, EC 1.2.1.105). Catalysed by 2-oxoglutarate dehydrogenase E1 component: EKO11_3154; dihydrolipoyl dehydrogenase: EKO11_3800; 2-oxoglutarate dehydrogenase E2 component (dihydrolipoamide succinyltransferase): EKO11_3153.
- L-Glutamate <=> 2-Oxoglutarate. 2 L-Glutamate + NADP+ <=> L-Glutamine + 2-Oxoglutarate + NADPH + H+ (R00114, EC 1.4.1.13). Catalysed by glutamate synthase (NADPH) large chain: EKO11_0506; glutamate synthase (NADPH) small chain: EKO11_0505.
- L-Glutamate <=> L-Glutamyl 5-phosphate. ATP + L-Glutamate <=> ADP + L-Glutamyl 5-phosphate (R00239, EC 2.7.2.11). Catalysed by glutamate 5-kinase: EKO11_3565.
- L-Glutamate <=> N-Acetyl-L-glutamate. Acetyl-CoA + L-Glutamate <=> CoA + N-Acetyl-L-glutamate (R00259, EC 2.3.1.1). Catalysed by amino-acid N-acetyltransferase: EKO11_0923.
- N-Acetyl-L-glutamate <=> N-Acetyl-L-glutamate 5-phosphate. ATP + N-Acetyl-L-glutamate <=> ADP + N-Acetyl-L-glutamate 5-phosphate (R02649, EC 2.7.2.8). Catalysed by acetylglutamate kinase: EKO11_4353.
- Uroporphyrinogen I <=> Coproporphyrinogen I. Uroporphyrinogen I <=> Coproporphyrinogen I + 4 CO2 (R04972, EC 4.1.1.37). Catalysed by uroporphyrinogen decarboxylase: EKO11_4324.
- Heme <=> Heme O. Heme + H2O + trans,trans-Farnesyl diphosphate <=> Heme O + Diphosphate (R07411, EC 2.5.1.141). Catalysed by heme o synthase: EKO11_3418.
- 3-Phospho-D-glycerate <=> 3-Phospho-D-glyceroyl phosphate. ATP + 3-Phospho-D-glycerate <=> ADP + 3-Phospho-D-glyceroyl phosphate (R01512, EC 2.7.2.3). Catalysed by phosphoglycerate kinase: EKO11_0805.
- 3-Phospho-D-glycerate <=> 3-Phosphonooxypyruvate. 3-Phospho-D-glycerate + NAD+ <=> 3-Phosphonooxypyruvate + NADH + H+ (R01513, EC 1.1.1.95). Catalysed by D-3-phosphoglycerate dehydrogenase / 2-oxoglutarate reductase: EKO11_0819.
- L-Serine <=> Pyruvate. L-Serine <=> Pyruvate + Ammonia (R00220, EC 4.3.1.17, 4.3.1.19). Catalysed by L-serine dehydratase: EKO11_0605, EKO11_0971, EKO11_1959; threonine dehydratase: EKO11_0600, EKO11_4584.
- L-Serine <=> O-Phospho-L-serine. O-Phospho-L-serine + H2O <=> L-Serine + Orthophosphate (R00582, EC 3.1.3.3). Catalysed by phosphoserine phosphatase: EKO11_3926.
- O-Phospho-L-serine <=> 3-Phosphonooxypyruvate. O-Phospho-L-serine + 2-Oxoglutarate <=> 3-Phosphonooxypyruvate + L-Glutamate (R04173, EC 2.6.1.52). Catalysed by phosphoserine aminotransferase: EKO11_2923.
- L-Cystathionine <=> L-Homocysteine. L-Cystathionine + H2O <=> L-Homocysteine + Ammonia + Pyruvate (R01286, EC 4.4.1.13). Catalysed by cysteine-S-conjugate beta-lyase: EKO11_0707; cysteine-S-conjugate beta-lyase: EKO11_2154.
- L-Homocysteine <=> L-Methionine. 5-Methyltetrahydrofolate + L-Homocysteine <=> Tetrahydrofolate + L-Methionine (R00946, EC 2.1.1.13). Catalysed by 5-methyltetrahydrofolate--homocysteine methyltransferase: EKO11_4306.
- 2-(2'-Methylthio)ethylmalic acid <=> 3-(2'-Methylthio)ethylmalic acid (R08620, EC 4.2.1.170). Catalysed by 3-isopropylmalate/(R)-2-methylmalate dehydratase large subunit: EKO11_3841.
- 2-Oxo-5-methylthiopentanoic acid <=> Homomethionine. 2-Oxo-5-methylthiopentanoic acid + L-Amino acid <=> Homomethionine + 2-Oxo acid (R08622, EC 2.6.1.-). Catalysed by branched-chain amino acid aminotransferase: EKO11_4586.
- L-Homocysteine <=> L-Methionine. 5-Methyltetrahydropteroyltri-L-glutamate + L-Homocysteine <=> Tetrahydropteroyltri-L-glutamate + L-Methionine (R04405, EC 2.1.1.14). Catalysed by 5-methyltetrahydropteroyltriglutamate--homocysteine methyltransferase: EKO11_4528.
- D-Glycerate <=> 2-Phospho-D-glycerate. D-Glycerate + ATP <=> 2-Phospho-D-glycerate + ADP (R08572, EC 2.7.1.165). Catalysed by glycerate 2-kinase: EKO11_0595, EKO11_3333.
- 2-Phospho-D-glycerate <=> Phosphoenolpyruvate. 2-Phospho-D-glycerate <=> Phosphoenolpyruvate + H2O (R00658, EC 4.2.1.11). Catalysed by enolase 1/2/3: EKO11_0989.
- 2-Phospho-D-glycerate <=> 3-Phospho-D-glycerate (R01518, EC 5.4.2.11, 5.4.2.12). Catalysed by 2,3-bisphosphoglycerate-dependent phosphoglycerate mutase: EKO11_3131; 2,3-bisphosphoglycerate-independent phosphoglycerate mutase: EKO11_0108; 2,3-bisphosphoglycerate-dependent phosphoglycerate mutase: EKO11_3918.
- Ammonia <=> Carbamoyl phosphate. ATP + Ammonia + HCO3- <=> ADP + Carbamoyl phosphate + H2O (R00150, EC 2.7.2.2). Catalysed by carbamate kinase: EKO11_0857, EKO11_3326, EKO11_3522.
- Ammonia <=> L-Glutamine. L-Glutamine + H2O <=> L-Glutamate + Ammonia (R00256, EC 3.5.1.2, 6.3.5.5). Catalysed by glutaminase: EKO11_2292, EKO11_3362; carbamoyl-phosphate synthase large subunit: EKO11_3880; carbamoyl-phosphate synthase small subunit: EKO11_3881.
- L-Proline <=> (S)-1-Pyrroline-5-carboxylate. L-Proline + NAD+ <=> (S)-1-Pyrroline-5-carboxylate + NADH + H+ (R01248, EC 1.5.1.2). Catalysed by pyrroline-5-carboxylate reductase: EKO11_3462.
- L-Proline <=> (S)-1-Pyrroline-5-carboxylate. L-Proline + NADP+ <=> (S)-1-Pyrroline-5-carboxylate + NADPH + H+ (R01251, EC 1.5.1.2). Catalysed by pyrroline-5-carboxylate reductase: EKO11_3462.
- L-Proline <=> (S)-1-Pyrroline-5-carboxylate. L-Proline + Quinone <=> (S)-1-Pyrroline-5-carboxylate + Hydroquinone (R01253, EC 1.5.5.2). Catalysed by RHH-type transcriptional regulator, proline utilization regulon repressor / proline dehydrogenase / delta 1-pyrroline-5-carboxylate dehydrogenase: EKO11_2816.
- ATP + Glycerol <=> ADP + sn-Glycerol 3-phosphate (R00847, EC 2.7.1.30). Catalysed by glycerol kinase: EKO11_4389.
- Links Glycerol and Glycerone. Glycerol + NAD+ <=> Glycerone + NADH + H+ (R01034, EC 1.1.1.6). Catalysed by glycerol dehydrogenase: EKO11_4366.
- Phosphatidate <=> CDP-diacylglycerol. CDP-diacylglycerol + H2O <=> CMP + Phosphatidate (R01797, EC 3.6.1.26). Catalysed by CDP-diacylglycerol pyrophosphatase: EKO11_4397.
- CDP-diacylglycerol <=> Phosphatidylserine. CDP-diacylglycerol + L-Serine <=> CMP + Phosphatidylserine (R01800, EC 2.7.8.8). Catalysed by CDP-diacylglycerol---serine O-phosphatidyltransferase: EKO11_1148.
- Phosphatidylserine <=> Phosphatidylethanolamine. Phosphatidylserine <=> Phosphatidylethanolamine + CO2 (R02055, EC 4.1.1.65). Catalysed by phosphatidylserine decarboxylase: EKO11_4149.
- Phosphatidate <=> CDP-diacylglycerol. CTP + Phosphatidate <=> Diphosphate + CDP-diacylglycerol (R01799, EC 2.7.7.41). Catalysed by phosphatidate cytidylyltransferase: EKO11_2409, EKO11_3743.
- Phosphatidate <=> 1-Acyl-sn-glycerol 3-phosphate. Phosphatidate + CoA <=> 1-Acyl-sn-glycerol 3-phosphate + Acyl-CoA (R02241, EC 2.3.1.51). Catalysed by 1-acyl-sn-glycerol-3-phosphate acyltransferase: EKO11_0698.
- 1,2-Diacyl-sn-glycerol <=> Phosphatidate. ATP + 1,2-Diacyl-sn-glycerol <=> ADP + Phosphatidate (R02240, EC 2.7.1.107). Catalysed by diacylglycerol kinase (ATP): EKO11_4278.
- Phosphatidylcholine <=> (9Z,12Z,15Z)-Octadecatrienoic acid. Phosphatidylcholine + H2O <=> 1-Acyl-sn-glycero-3-phosphocholine + (9Z,12Z,15Z)-Octadecatrienoic acid (R07859, EC 3.1.1.4). Catalysed by phospholipase A1/A2: EKO11_4536.
- Phosphatidylcholine <=> (9Z,12Z,15Z)-Octadecatrienoic acid. Phosphatidylcholine + H2O <=> 2-Acyl-sn-glycero-3-phosphocholine + (9Z,12Z,15Z)-Octadecatrienoic acid (R07860, EC 3.1.1.32). Catalysed by phospholipase A1/A2: EKO11_4536.
- ADP <=> ATP. ATP + NDP <=> ADP + Nucleoside triphosphate (R00331, EC 2.7.4.6). Catalysed by nucleoside-diphosphate kinase: EKO11_1215.
- L-Glutamate 5-semialdehyde <=> L-Glutamyl 5-phosphate. L-Glutamate 5-semialdehyde + Orthophosphate + NADP+ <=> L-Glutamyl 5-phosphate + NADPH + H+ (R03313, EC 1.2.1.41). Catalysed by glutamate-5-semialdehyde dehydrogenase: EKO11_3564.
- N-Acetyl-L-glutamate 5-semialdehyde <=> N-Acetyl-L-glutamate 5-phosphate. N-Acetyl-L-glutamate 5-semialdehyde + Orthophosphate + NADP+ <=> N-Acetyl-L-glutamate 5-phosphate + NADPH + H+ (R03443, EC 1.2.1.38). Catalysed by N-acetyl-gamma-glutamyl-phosphate reductase: EKO11_4354.
- L-Ornithine <=> Putrescine. L-Ornithine <=> Putrescine + CO2 (R00670, EC 4.1.1.17). Catalysed by ornithine decarboxylase: EKO11_0763, EKO11_3187.
- N-Methylputrescine <=> 1-Methylpyrrolinium. N-Methylputrescine + Oxygen + H+ <=> 1-Methylpyrrolinium + Hydrogen peroxide + Ammonia (R04027, EC 1.4.3.21). Catalysed by primary-amine oxidase: EKO11_2427.

Name of this pathway: Biosynthesis of secondary metabolites - eko
KEGG pathway eko01110
